Oxidative Phosphorylation in Clostridium sp.
Subsystem of Clostridium sp. L2-50 (cgj-tang/MAMBO_MCMC_run), a genome-scale metabolic model of Clostridium sp.. It holds 6 reactions and 3 genes.
The model file names no subsystems; reactions are grouped by the subsystem or pathway that their identifiers have in BiGG, VMH, KEGG or MetaCyc, so a group may be only a fragment of its pathway.

reaction | equation | compartment | EC | gene rule | PMID
LDH_D2: D-lactate dehydrogenase | (R)-lactate + Ubiquinone-8 → pyruvate + Ubiquinol-8 | cytosol | 1.1.2.4 | 0000000.0.peg.1852 [g165] | -
L_LACD2: L-Lactate dehydrogenase (ubiquinone) | (S)-lactate + Ubiquinone-8 → pyruvate + Ubiquinol-8 | cytosol | 1.1.2.3 | 0000000.0.peg.1943 [g293] | -
L_LACD3: L-Lactate dehydrogenase (menaquinone) | (S)-lactate + Menaquinone 8 → Menaquinol 8 + pyruvate | cytosol | 1.1.2.3 | 0000000.0.peg.1943 [g293] | -
NADH10: NADH dehydrogenase (menaquinone-8 & 0 protons) | H+ + Menaquinone 8 + NADH → Menaquinol 8 + NAD+ | cytosol | 1.6.5.3 | 0000000.0.peg.1935 [g320] | -
NADH5: NADH dehydrogenase (ubiquinone-8 ) | H+ + NADH + Ubiquinone-8 → NAD+ + Ubiquinol-8 | cytosol | 1.6.5.3 | 0000000.0.peg.1935 [g320] | -
NADH9: NADH dehydrogenase (demethylmenaquinone-8 & 0 protons) | 2-Demethylmenaquinone 8 + H+ + NADH → 2-Demethylmenaquinol 8 + NAD+ | cytosol | 1.6.5.3 | 0000000.0.peg.1935 [g320] | -